Tryptophan metabolism in an organism or community that the file does not name
Subsystem of Salmonella_SEED_model (hariszaf/Salmonella-infantis-GEM), a genome-scale metabolic model of an organism or community that the file does not name. It holds 7 reactions and 5 genes.
The model file names no subsystems; reactions are grouped by the subsystem or pathway that their identifiers have in BiGG, VMH, KEGG or MetaCyc, so a group may be only a fragment of its pathway.

- CO2 + 5-Hydroxykynurenamine ⇌ H+ + 5-Hydroxykynurenine in the cytosol_0. 5-Hydroxykynurenamine decarboxy-lyase (EC 4.1.1.28), encoded by fig|6666666.963724.peg.3403.
- L-Tryptophan + H+ → CO2 + Tryptamine in the cytosol_0. L-Tryptophan decarboxy-lyase (EC 4.1.1.105, 4.1.1.28), encoded by fig|6666666.963724.peg.3403.
- H2O + NADP + 5-(2'-Formylethyl)-4,6-dihydroxypicolinate ⇌ NADPH + 2 H+ + 5-(2'-Carboxyethyl)-4,6-dihydroxypicolinate in the cytosol_0. rxn03366 (EC 1.2.1.-), encoded by fig|6666666.963724.peg.995.
- H2O + NAD + 5-(2'-Formylethyl)-4,6-dihydroxypicolinate ⇌ NADH + 2 H+ + 5-(2'-Carboxyethyl)-4,6-dihydroxypicolinate in the cytosol_0. rxn03365 (EC 1.2.1.-), encoded by fig|6666666.963724.peg.995.
- NAD + CoA + H+ + 2-Oxoadipate ⇌ NADH + CO2 + Glutaryl-CoA in the cytosol_0. 2 oxoadipate dehydrogenase complex (EC 1.2.4.2, 1.8.1.4, 2.3.1.61), encoded by fig|6666666.963724.peg.1802.
- H+ + 5-Hydroxy-L-tryptophan ⇌ CO2 + Serotonin in the cytosol_0. 5-Hydroxy-L-tryptophan decarboxy-lyase (EC 4.1.1.28), encoded by fig|6666666.963724.peg.3403.
- H2O + Indole-3-acetamide → NH3 + Indoleacetate in the cytosol_0. Indole-3-acetamide amidohydrolase (EC 3.5.1.4), encoded by fig|6666666.963724.peg.1403 or fig|6666666.963724.peg.3156.

Genes: fig|6666666.963724.peg.3403, fig|6666666.963724.peg.995, fig|6666666.963724.peg.1802, fig|6666666.963724.peg.1403, fig|6666666.963724.peg.3156